Tryptophan metabolism in Mus musculus
Subsystem of ftINIT_iMiceBrain (BaloniLab/iMiceBrain), a genome-scale metabolic model of Mus musculus. It holds 37 reactions and 39 genes.

1. 2-oxoadipate shuttle (cytosol/mitochondria)
   2-Oxoglutarate [mitochondrion] + 2-Oxoadipate [cytoplasm] <=> 2-Oxoglutarate [cytoplasm] + 2-Oxoadipate [mitochondrion]
   Genes: Slc25a21

2. 3-Hydroxy-L-kynurenine:2-oxoglutarate aminotransferase, EC 2.6.1.7
   2-Oxoglutarate + 3-Hydroxy-L-Kynurenine => 4-(2-Amino-3-Hydroxyphenyl)-2,4-Dioxobutanoate + L-Glutamate  (cytoplasm)
   Genes: Aadat or Kyat1

3. Spontaneous reaction
   4-(2-Amino-3-Hydroxyphenyl)-2,4-Dioxobutanoate <=> H2O + Xanthurenic Acid  (cytoplasm)

4. Kynurenine-Oxoglutarate Transaminase
   2-Oxoglutarate + 3-Hydroxy-L-Kynurenine <=> H2O + L-Glutamate + Xanthurenic Acid  (cytoplasm)
   Genes: Kyat1

5. Kynurenine-Oxoglutarate Transaminase
   2-Oxoglutarate + L-Kynurenine <=> H2O + L-Glutamate + Kynurenic Acid  (cytoplasm)
   Genes: Kyat1

6. L-Kynurenine:2-oxoglutarate aminotransferase, EC 2.6.1.7
   2-Oxoglutarate + L-Kynurenine => L-Glutamate + 4-(2-Aminophenyl)-2,4-Dioxobutanoate  (cytoplasm)
   Genes: Aadat or Kyat1

7. 4-(2-Aminophenyl)-2,4-dioxobutanoate dehydratase
   4-(2-Aminophenyl)-2,4-Dioxobutanoate => H2O + Kynurenic Acid  (cytoplasm)

8. Aldehyde dehydrogenase  indole 3 acetaldehyde  NAD   mitochondrial, EC 1.2.1.3
   H2O + NAD+ + Indol-3-Ylacetaldehyde => 2 H+ + NADH + Indole-3-Acetate  (mitochondrion)
   Genes: Aldh1b1 or Aldh4a1 or Aldh2

9. Glutaryl-CoA dehydrogenase (mitochondria), EC 1.3.8.6, 1.3.99.7
   H+ + Glutaryl Coenzyme A + FAD => CO2 + Crotonoyl Coenzyme A + FADH2  (mitochondrion)
   Genes: Gcdh

10. (S)-3-Hydroxybutanoyl-CoA:NAD oxidoreductase, EC 1.1.1.35
   H+ + NADH + Acetoacetyl Coenzyme A <=> NAD+ + (S)-3-Hydroxybutanoyl Coenzyme A  (peroxisome)
   Genes: Ehhadh or Hsd17b4

11. (S)-3-Hydroxybutanoyl-CoA hydro-lyase, EC 4.2.1.150, 4.2.1.17, 4.2.1.55
   (S)-3-Hydroxybutanoyl Coenzyme A <=> H2O + Crotonoyl Coenzyme A  (peroxisome)
   Genes: Ech1 or Ehhadh

12. L-Tryptophan decarboxy-lyase, EC 4.1.1.28
   H+ + L-Tryptophan => CO2 + Tryptamine  (cytoplasm)
   Genes: Ddc

13. Tryptamine:oxygen oxidoreductase(deaminating)(flavin-containing), EC 1.4.3.21, 1.4.3.22, 1.4.3.4, 1.4.3.5, 1.4.3.6, 1.5.3.17
   H2O + Oxygen + Tryptamine => Hydrogen Peroxide + Ammonium + Indol-3-Ylacetaldehyde  (cytoplasm)
   Genes: Maob or Aoc1 or Maoa or Aoc2

14. Aldehyde dehydrogenase (indole-3-acetaldehyde, NAD), EC 1.2.1.3
   H2O + NAD+ + Indol-3-Ylacetaldehyde => 2 H+ + NADH + Indole-3-Acetate  (cytoplasm)
   Genes: Aldh1a1 or Aldh1a2 or Aldh7a1 or Aldh9a1 or Aldh3a2

15. L-Tryptophan,tetrahydrobiopterin:oxygen oxidoreductase (5-hydroxylating)
   Oxygen + 5,6,7,8-Tetrahydrobiopterin + L-Tryptophan => 5-Hydroxy-L-Tryptophan + 4A-Hydroxytetrahydrobiopterin  (cytoplasm)
   Genes: Tph1 or Tph2

16. 5-Hydroxy-L-tryptophan decarboxy-lyase, EC 4.1.1.28
   H+ + 5-Hydroxy-L-Tryptophan => CO2 + Serotonin  (cytoplasm)
   Genes: Ddc

17. 5-Hydroxytryptamine:oxygen oxidoreductase(deaminating)(flavin-containing), EC 1.4.3.21, 1.4.3.22, 1.4.3.4
   H2O + Oxygen + Serotonin => Hydrogen Peroxide + Ammonium + (5-Hydroxyindol-3-Yl)Acetaldehyde  (cytoplasm)
   Genes: Maoa or Maob

18. 5-Hydroxyindoleacetaldehyde:oxygen oxidoreductase, EC 1.2.3.1
   H2O + Oxygen + (5-Hydroxyindol-3-Yl)Acetaldehyde => Hydrogen Peroxide + H+ + 5-Hydroxyindoleacetate  (cytoplasm)
   Genes: Aox1

19. 5-Hydroxyindoleacetaldehyde:NAD+ oxidoreductase, EC 1.2.1.3
   H2O + NAD+ + (5-Hydroxyindol-3-Yl)Acetaldehyde <=> 2 H+ + NADH + 5-Hydroxyindoleacetate  (cytoplasm)
   Genes: Aldh3a2 or Aldh2 or Aldh1b1 or Aldh9a1 or Aldh7a1

20. Acetyl-CoA:aralkylamine N-acetyltransferase, EC 2.3.1.87
   Serotonin + Acetyl Coenzyme A => H+ + CoA + N-Acetylserotonin  (cytoplasm)
   Genes: Aanat

21. S-Adenosyl-L-homocysteine:N-acetylserotonin O-methyltransferase, EC 2.1.1.4
   S-Adenosyl-L-Methionine + N-Acetylserotonin => H+ + S-Adenosyl-L-Homocysteine + Melatonin  (cytoplasm)
   Genes: Asmt

22. Melatonin:oxygen 2,3-dioxygenase (indole-decyclizing), EC 1.13.11.52
   Oxygen + Melatonin => Formyl-N-Acetyl-5-Methoxykynurenamine  (cytoplasm)
   Genes: Ido1

23. Melatonin:NADP oxidoreductase
   Oxygen + H+ + NADPH + Melatonin => H2O + NADP+ + 6-Hydroxymelatonin  (cytoplasm)
   Genes: Cyp2c29 or Cyp1a1 or Cyp1b1 or Cyp1a2

24. RE2426
   H2O + Melatonin <=> 2 H+ + 6-Hydroxymelatonin  (cytoplasm)

25. L Tryptophanoxygen 2 3 oxidoreductase  decyclizing, EC 1.13.11.11, 1.13.11.52
   Oxygen + L-Tryptophan => N-Formyl-L-Kynurenine  (cytoplasm)
   Genes: Tdo2 or Ido2 or Ido1

26. N Formyl L kynurenine amidohydrolase, EC 3.5.1.9
   H2O + N-Formyl-L-Kynurenine => H+ + Formate + L-Kynurenine  (cytoplasm)
   Genes: Afmid

27. Kynureninase, EC 3.7.1.3
   H2O + L-Kynurenine => H+ + L-Alanine + Anthranilate  (cytoplasm)
   Genes: Kynu

28. N-Formylanthranilate amidohydrolase Tryptophan metabolism EC:3.5.1.9
   H2O + N-Formylanthranilate <=> H+ + Formate + Anthranilate  (cytoplasm)
   Genes: Afmid

29. Kynurenine 3 monooxygenase, EC 1.14.13.9
   Oxygen + H+ + NADPH + L-Kynurenine => H2O + NADP+ + 3-Hydroxy-L-Kynurenine  (cytoplasm)
   Genes: Kmo

30. 3 Hydroxy L kynurenine hydrolase, EC 3.7.1.3
   H2O + 3-Hydroxy-L-Kynurenine => 3-Hydroxyanthranilate + L-Alanine  (cytoplasm)
   Genes: Kynu

31. 3 hydroxyanthranilate 3 4 dioxygenase, EC 1.13.11.6
   Oxygen + 3-Hydroxyanthranilate => H+ + Cis,Cis-2-Amino-3-(3-Oxoprop-1-Enyl)But-2-Enedioate  (cytoplasm)
   Genes: Haao

32. Picolinic acid decarboxylase, EC 4.1.1.45
   H+ + Cis,Cis-2-Amino-3-(3-Oxoprop-1-Enyl)But-2-Enedioate => CO2 + 2-Aminomuconate 6-Semialdehyde  (cytoplasm)
   Genes: Acmsd

33. RE0549
   2-Aminomuconate 6-Semialdehyde <=> H2O + H+ + Picolinic Acid  (cytoplasm)

34. L-Formylkynurenine hydrolase, EC 3.7.1.3
   H2O + N-Formyl-L-Kynurenine => H+ + L-Alanine + N-Formylanthranilate  (cytoplasm)
   Genes: Kynu

35. Glutaryl Coenzyme A: (Acceptor) 2, 3-Oxidoreductase (Decarboxylating)
   H+ + Glutaryl Coenzyme A + Ubiquinone-10 => CO2 + Crotonoyl Coenzyme A + Ubiquinol-10  (mitochondrion)
   Genes: Gcdh

36. Catechol O-Methyltransferase
   S-Adenosyl-L-Methionine + 5-Hydroxytryptophol => H+ + S-Adenosyl-L-Homocysteine + 5-Methoxytryptophol  (cytoplasm)

37. Acetyl-CoA C-acetyltransferase, EC 2.3.1.9
   2 Acetyl Coenzyme A <=> CoA + Acetoacetyl Coenzyme A  (cytoplasm)
   Genes: Acat3 or Acat2

Genes: Slc25a21, Haao, Aadat, Kyat1, Ddc, Aox1, Maoa, Maob, Asmt, Aldh1a1, Aldh1a2, Aldh7a1, Aldh9a1, Aldh3a2, Aldh1b1, Aldh4a1, Aldh2, Ech1, Ehhadh, Afmid, Gcdh, Hsd17b4, Kynu, Kmo, Ido1, Cyp2c29, Cyp1a1, Cyp1b1, Cyp1a2, Acmsd, Aanat, Tph1, Tph2, Tdo2, Ido2, Aoc1, Aoc2, Acat3, Acat2